A KEGG organism pathway
Organism: Clostridium felsineum DSM 793 (Prokaryotes > Bacteria > Clostridia > Clostridium)
The steps and any description are KEGG's general ones. This genome's genes are matched to them by orthology.

Reaction sequence 1 (genes listed for only part of it)
1) D-Glyceraldehyde 3-phosphate + Pyruvate <=> 1-Deoxy-D-xylulose 5-phosphate. Pyruvate + D-Glyceraldehyde 3-phosphate <=> 1-Deoxy-D-xylulose 5-phosphate + CO2 (R05636, EC 2.2.1.7). Catalysed by 1-deoxy-D-xylulose-5-phosphate synthase: dxs_1 (CLAUR_005570), dxs_2 (CLAUR_033180).
2) 1-Deoxy-D-xylulose 5-phosphate => 2-C-Methyl-D-erythritol 4-phosphate. 2-C-Methyl-D-erythritol 4-phosphate + NADP+ <=> 1-Deoxy-D-xylulose 5-phosphate + NADPH + H+ (R05688, EC 1.1.1.267). Catalysed by 1-deoxy-D-xylulose-5-phosphate reductoisomerase: dxr (CLAUR_007080).
3) 2-C-Methyl-D-erythritol 4-phosphate => 4-(Cytidine 5'-diphospho)-2-C-methyl-D-erythritol. 2-C-Methyl-D-erythritol 4-phosphate + CTP <=> 4-(Cytidine 5'-diphospho)-2-C-methyl-D-erythritol + Diphosphate (R05633, EC 2.7.7.60). Catalysed by 2-C-methyl-D-erythritol 4-phosphate cytidylyltransferase: ispD (CLAUR_034680).
4) 4-(Cytidine 5'-diphospho)-2-C-methyl-D-erythritol => 2-Phospho-4-(cytidine 5'-diphospho)-2-C-methyl-D-erythritol. 4-(Cytidine 5'-diphospho)-2-C-methyl-D-erythritol + ATP <=> 2-Phospho-4-(cytidine 5'-diphospho)-2-C-methyl-D-erythritol + ADP (R05634, EC 2.7.1.148). Catalysed by 4-diphosphocytidyl-2-C-methyl-D-erythritol kinase: ispE (CLAUR_037740).
5) 2-Phospho-4-(cytidine 5'-diphospho)-2-C-methyl-D-erythritol => 2-C-Methyl-D-erythritol 2,4-cyclodiphosphate. 2-Phospho-4-(cytidine 5'-diphospho)-2-C-methyl-D-erythritol <=> 2-C-Methyl-D-erythritol 2,4-cyclodiphosphate + CMP (R05637, EC 4.6.1.12). Catalysed by 2-C-methyl-D-erythritol 2,4-cyclodiphosphate synthase: ispF (CLAUR_022200).
6) 2-C-Methyl-D-erythritol 2,4-cyclodiphosphate => 1-Hydroxy-2-methyl-2-butenyl 4-diphosphate. 2-C-Methyl-D-erythritol 2,4-cyclodiphosphate + 2 Reduced ferredoxin <=> 1-Hydroxy-2-methyl-2-butenyl 4-diphosphate + H2O + 2 Oxidized ferredoxin (R08689, EC 1.17.7.1). Catalysed by (E)-4-hydroxy-3-methylbut-2-enyl-diphosphate synthase: ispG (CLAUR_007060). Alternatively: 1-Hydroxy-2-methyl-2-butenyl 4-diphosphate + H2O + Oxidized flavodoxin <=> 2-C-Methyl-D-erythritol 2,4-cyclodiphosphate + Reduced flavodoxin (R10859, EC 1.17.7.3). Catalysed by (E)-4-hydroxy-3-methylbut-2-enyl-diphosphate synthase: ispG.
7) 1-Hydroxy-2-methyl-2-butenyl 4-diphosphate => Isopentenyl diphosphate. 1-Hydroxy-2-methyl-2-butenyl 4-diphosphate + 2 Reduced ferredoxin + 2 H+ <=> Isopentenyl diphosphate + 2 Oxidized ferredoxin + H2O (R05884, EC 1.17.7.4). Catalysed by 4-hydroxy-3-methylbut-2-en-1-yl diphosphate reductase: ispH (CLAUR_006580).
8) Isopentenyl diphosphate <=> Dimethylallyl diphosphate. Reaction R01123. No gene is listed for this step.

Reaction sequence 2
1) Dimethylallyl diphosphate + Isopentenyl diphosphate => Geranyl diphosphate. Dimethylallyl diphosphate + Isopentenyl diphosphate <=> Diphosphate + Geranyl diphosphate (R01658, EC 2.5.1.1). Catalysed by geranylgeranyl diphosphate synthase, type II: CLAUR_005560.
2) Geranyl diphosphate + Isopentenyl diphosphate => trans,trans-Farnesyl diphosphate. Geranyl diphosphate + Isopentenyl diphosphate <=> Diphosphate + trans,trans-Farnesyl diphosphate (R02003, EC 2.5.1.10). Catalysed by geranylgeranyl diphosphate synthase, type II: CLAUR_005560.
3) trans,trans-Farnesyl diphosphate + Isopentenyl diphosphate => Geranylgeranyl diphosphate. trans,trans-Farnesyl diphosphate + Isopentenyl diphosphate <=> Diphosphate + Geranylgeranyl diphosphate (R02061, EC 2.5.1.29). Catalysed by geranylgeranyl diphosphate synthase, type II: CLAUR_005560.

Further reactions
- Acetyl-CoA <=> Acetoacetyl-CoA. 2 Acetyl-CoA <=> CoA + Acetoacetyl-CoA (R00238, EC 2.3.1.9). Catalysed by acetyl-CoA C-acetyltransferase: thlA (CLAUR_038020).
- trans-Anhydromevalonate 5-phosphate => Isopentenyl phosphate. trans-Anhydromevalonate 5-phosphate <=> Isopentenyl phosphate + CO2 (R12895, EC 4.1.1.126). Catalysed by flavin prenyltransferase: ubiX (CLAUR_003260).
- 1-Hydroxy-2-methyl-2-butenyl 4-diphosphate => Dimethylallyl diphosphate. Dimethylallyl diphosphate + 2 Oxidized ferredoxin + H2O <=> 1-Hydroxy-2-methyl-2-butenyl 4-diphosphate + 2 Reduced ferredoxin + 2 H+ (R08210, EC 1.17.7.4). Catalysed by 4-hydroxy-3-methylbut-2-en-1-yl diphosphate reductase: ispH.
- trans,trans-Farnesyl diphosphate => di-trans,poly-cis-Undecaprenyl diphosphate. trans,trans-Farnesyl diphosphate + 8 Isopentenyl diphosphate <=> di-trans,poly-cis-Undecaprenyl diphosphate + 8 Diphosphate (R06447, EC 2.5.1.31). Catalysed by undecaprenyl diphosphate synthase: ispU (CLAUR_002590), uppS (CLAUR_007120).

This pathway is Terpenoid backbone biosynthesis - Clostridium felsineum DSM 793.
KEGG pathway caun00900
Class: Metabolism > Metabolism of terpenoids and polyketides
